Pathway: Two-component system - Xanthomonas citri pv. citri MN11
KEGG pathway xcr02020
Organism: Xanthomonas citri pv. citri MN11 (Prokaryotes > Bacteria > other Gammaproteobacteria > Xanthomonas)
Projected from a reference pathway through KEGG orthologs, so not all of it need apply to this organism.
Class: Environmental Information Processing > Signal transduction

Interactions and regulation (reference wiring, genes placed by orthology):
* Orthophosphate is linked to J163_01164 [phoR] (relation type not given).
* J163_01164 [phoR] activates J163_01165 [phoB] by phosphorylation.
* J163_01165 [phoB] induces expression of J163_02924 [ALP].
* Magnesium cation is linked to J163_04151 [phoQ] (relation type not given).
* J163_04151 [phoQ] activates J163_04152 [phoP] by phosphorylation.
* J163_04152 [phoP] induces expression of J163_04503 [phoN].
* Polymyxin B is linked to J163_04151 [phoQ] (relation type not given).
* J163_03020 [creC] activates J163_03021 [creB] by phosphorylation.
* J163_03148 [sdiA] activates J163_02258 [uvrY].
* J163_00441 [baeS] activates J163_00440 [baeR] by phosphorylation.
* J163_00440 [baeR] represses expression of J163_03999 [mdtA], J163_04000 [mdtB], J163_04001 [mdtC], J163_00442 [smeA], J163_00443 [smeB] and J163_00444 [smeC].
* Potassium cation activates J163_00879 [kdpD].
* J163_00879 [kdpD] activates J163_00880 [kdpE] by phosphorylation.
* J163_00880 [kdpE] induces expression of J163_00876 [kdpA], J163_00877 [kdpB] and J163_00878 [kdpC].
* J163_04121 [desK] activates J163_04120 [desR] by phosphorylation.
* J163_03643 [tctE] activates J163_03644 [tctD] by phosphorylation.
* J163_01572 [glnD] activates J163_04080 [glnB]/J163_00319 [glnB].
* J163_04080 [glnB]/J163_00319 [glnB] activates J163_00321 [glnL].
* J163_00321 [glnL] activates J163_00322 [glnG] by phosphorylation.
* J163_00322 [glnG] induces expression of J163_02638 [glnA]/J163_02640 [glnA]/J163_00318 [glnA].
* Nitrogen is linked to J163_00321 [glnL] (relation type not given).
* J163_03398 [pilS] activates the complex of J163_03399 [pilR] + J163_03132 [rpoN]/J163_02114 [rpoN] by phosphorylation.
* The complex of J163_03399 [pilR] + J163_03132 [rpoN]/J163_02114 [rpoN] induces expression of J163_03405 [pilA]/J163_03404 [pilA]/J163_03955 [pilA].
* The complex of J163_03257 [pilJ] + J163_03256 [chpA] + J163_03258 [pilI] activates J163_03260 [pilG] and J163_03259 [pilH]/J163_01284 [pilH] by phosphorylation.
* The complex of J163_02075 [cheA]/J163_03031 [cheA]/J163_02047 [cheA] + J163_02038 [mcp] group (J163_02038 [mcp], J163_00730 [mcp], J163_03920 [mcp], J163_02041 [mcp], J163_01807 [mcp], J163_02039 [mcp], J163_03288 [mcp], J163_03609 [mcp], J163_02141 [mcp], J163_03032 [mcp], J163_02313 [mcp], J163_03373 [mcp], J163_02608 [mcp], J163_01888 [mcp], J163_02036 [mcp], J163_02043 [mcp], J163_02044 [mcp], J163_02035 [mcp], J163_02046 [mcp], J163_02037 [mcp], J163_02040 [mcp]) + J163_03033 [cheW]/J163_02607 [cheW]/J163_02050 [cheW] activates J163_02077 [cheY]/J163_02048 [cheY]/J163_03436 [cheY], J163_03036 [cheB] group (J163_03036 [cheB], J163_01418 [cheB], J163_02032 [cheB], J163_03882 [cheBR]) and J163_02132 [cheV] by phosphorylation.
* J163_03036 [cheB] group inhibits J163_02038 [mcp] group by demethylation.
* J163_03035 [cheR] group (J163_03035 [cheR], J163_01419 [cheR], J163_02034 [cheR], J163_03882 [cheBR]) activates J163_02038 [mcp] group by methylation.
* J163_03256 [chpA] activates J163_03255 [chpB] by phosphorylation.
* J163_03255 [chpB] inhibits J163_03257 [pilJ] by demethylation.
* J163_00738 [algZ] activates J163_00739 [algR] by phosphorylation.
* cis-11-Methyl-2-dodecenoic acid/12-Methyltetradecanoic acid is linked to J163_02022 [rpfC] (relation type not given).
* J163_02022 [rpfC] activates J163_02021 [rpfG] by phosphorylation.
* J163_02022 [rpfC] dissociates from J163_02023 [rpfF].
* J163_02021 [rpfG] acts indirectly on J163_03132 [rpoN]/J163_02114 [rpoN].
* J163_01942 [regB] activates J163_01941 [regA] by phosphorylation.
* J163_01941 [regA] induces expression of J163_01826 [CYC], J163_02617 [UQCRFS1], J163_02616 [CYTB], J163_02615 [CYC1], J163_03143 [cydA]/J163_03887 [cydA]/J163_02493 [cydA], J163_03142 [cydB]/J163_03888 [cydB]/J163_02494 [cydB] and J163_02495 [cydX].
* J163_02134 [flgM] inhibits J163_02078 [fliA].

Genes:
* J163_01164: phosphate regulon sensor kinase PhoR [K07636; EC 2.7.13.3]
* J163_01165: phosphate regulon transcriptional regulatory protein PhoB [K07657]
* J163_02924: Alkaline phosphatase [K01077; EC 3.1.3.1]
* J163_04294: Phosphodiesterase/alkaline phosphatase D [K01113; EC 3.1.3.1]
* J163_04296: Phosphodiesterase/alkaline phosphatase D [K01113; EC 3.1.3.1]
* J163_01724: phosphate ABC transporter substrate-binding protein, PhoT family [K02040]
* J163_01725: phosphate ABC transporter substrate-binding protein, PhoT family [K02040]
* J163_04151: Signal transduction histidine kinase [K07637; EC 2.7.13.3]
* J163_04152: Response regulators consisting of a CheY-like receiver domain and a winged-helix DNA-binding domain [K07660]
* J163_04503: Membrane-associated phospholipid phosphatase [K09474; EC 3.1.3.2]
* J163_01461: periplasmic serine protease, Do/DeqQ family [K04771; EC 3.4.21.107]
* J163_03020: Signal transduction histidine kinase [K07641; EC 2.7.13.3]
* J163_03021: Response regulators consisting of a CheY-like receiver domain and a winged-helix DNA-binding domain [K07663]
* J163_00441: Signal transduction histidine kinase [K07642; EC 2.7.13.3]
* J163_00440: Response regulators consisting of a CheY-like receiver domain and a winged-helix DNA-binding domain [K07664]
* J163_03999: RND family efflux transporter, MFP subunit [K07799]
* J163_04000: Cation/multidrug efflux pump [K07788]
* J163_04001: Cation/multidrug efflux pump [K07789]
* J163_00442: RND family efflux transporter, MFP subunit [K18321]
* J163_00443: The (Largely Gram-negative Bacterial) Hydrophobe/Amphiphile Efflux-1 (HAE1) Family [K18322]
* J163_00444: efflux transporter, outer membrane factor (OMF) lipoprotein, NodT family [K18323]
* J163_02120: Flagellin [K02406]
* J163_02078: RNA polymerase, sigma 28 subunit, SigD/FliA/WhiG [K02405]
* J163_03850: flagellar motor stator protein MotA [K02556]
* J163_02053: Flagellar motor component [K02556]
* J163_00879: Osmosensitive K+ channel histidine kinase [K07646; EC 2.7.13.3]
* J163_00880: Response regulators consisting of a CheY-like receiver domain and a winged-helix DNA-binding domain [K07667]
* J163_00876: K+-transporting ATPase, KdpA [K01546]
* J163_00877: K+-transporting ATPase, B subunit [K01547; EC 7.2.2.6]
* J163_00878: K+-transporting ATPase, C subunit [K01548]
* J163_03643: Signal transduction histidine kinase [K07649; EC 2.7.13.3]
* J163_03644: Response regulators consisting of a CheY-like receiver domain and a winged-helix DNA-binding domain [K07774]
* J163_04030: Uncharacterized protein required for cytochrome oxidase assembly [K02259; EC 1.17.99.9]
* J163_00110: chromosomal replication initiator protein DnaA [K02313]
* J163_01511: hypothetical protein [K14205; EC 2.3.2.3]
* J163_04010: D-Ala-D-Ala dipeptidase vanX, Metallo peptidase, MEROPS family M15D [K08641; EC 3.4.13.22]
* J163_01370: D-Ala-D-Ala carboxypeptidase, Metallo peptidase, MEROPS family M15B [K07260; EC 3.4.17.14]
* J163_03778: TonB-dependent siderophore receptor [K19611]
* J163_00738: putative signal transduction protein with a C-terminal ATPase domain [K08082; EC 2.7.13.3]
* J163_00739: two component transcriptional regulator, LytTR family [K08083]
* J163_04179: ABC-type Na+ transport system, ATPase component [K09697; EC 7.2.2.4]
* J163_04178: ABC-type Na+ efflux pump, permease component [K09696]
* J163_02258: Response regulator containing a CheY-like receiver domain and an HTH DNA-binding domain [K07689]
* J163_03148: Response regulator containing a CheY-like receiver domain and an HTH DNA-binding domain [K07782]
* J163_01886: carbon storage regulator, CsrA [K03563]
* J163_03219: Beta-lactamase class C-like penicillin binding protein [K01467; EC 3.5.2.6]
* J163_04121: Signal transduction histidine kinase [K07778; EC 2.7.13.3]
* J163_04120: Response regulator containing a CheY-like receiver domain and an HTH DNA-binding domain [K07693]
* J163_01567: putative secreted protein [K27078]
* J163_01570: putative secreted protein [K27078]
* J163_01565: P pilus assembly protein, chaperone PapD [K07346]
* J163_01569: P pilus assembly protein, chaperone PapD [K07346]
* J163_01568: P pilus assembly protein, porin PapC [K07347]
* J163_01572: UTP--GlnB (protein PII) uridylyltransferase, GlnD [K00990; EC 2.7.7.59]
* J163_04080: nitrogen regulatory protein P-II family [K04751]
* J163_00319: nitrogen regulatory protein P-II family [K04751]
* J163_00321: Signal transduction histidine kinase, nitrogen specific [K07708; EC 2.7.13.3]
* J163_00322: nitrogen regulation protein NR(I) [K07712]
* J163_02638: L-glutamine synthetase [K01915; EC 6.3.1.2]
* J163_02640: glutamate--putrescine ligase [K01915; EC 6.3.1.2]
* J163_00318: L-glutamine synthetase [K01915; EC 6.3.1.2]
* J163_00327: 3-ketoacyl-CoA thiolase [K00626; EC 2.3.1.9]
* J163_01489: acetyl-CoA acetyltransferase [K00626; EC 2.3.1.9]
* J163_03631: Na+/H+-dicarboxylate symporters [K11103]
* J163_03398: Signal transduction histidine kinase [K02668; EC 2.7.13.3]
* J163_03399: Response regulator containing CheY-like receiver, AAA-type ATPase, and DNA-binding domains [K02667]
* J163_03132: RNA polymerase, sigma 54 subunit, RpoN/SigL [K03092]
* J163_02114: RNA polymerase, sigma 54 subunit, RpoN/SigL [K03092]
* J163_03405: prepilin-type N-terminal cleavage/methylation domain [K02650]
* J163_03404: prepilin-type N-terminal cleavage/methylation domain [K02650]
* J163_03955: Tfp pilus assembly protein, major pilin PilA [K02650]
* J163_03035: Methylase of chemotaxis methyl-accepting protein [K00575; EC 2.1.1.80]
* J163_01419: Methylase of chemotaxis methyl-accepting protein [K00575; EC 2.1.1.80]
* J163_02034: Methylase of chemotaxis methyl-accepting protein [K00575; EC 2.1.1.80]
* J163_03882: Methylase of chemotaxis methyl-accepting protein [K13924; EC 2.1.1.80, 3.1.1.61]
* J163_02038: Methyl-accepting chemotaxis protein [K03406]
* J163_00730: methyl-accepting chemotaxis sensory transducer with Cache sensor [K03406]
* J163_03920: Methyl-accepting chemotaxis protein [K03406]
* J163_02041: Methyl-accepting chemotaxis protein [K03406]
* J163_01807: Methyl-accepting chemotaxis protein [K03406]
* J163_02039: Methyl-accepting chemotaxis protein [K03406]
* J163_03288: Methyl-accepting chemotaxis protein [K03406]
* J163_03609: Methyl-accepting chemotaxis protein [K03406]
* J163_02141: Methyl-accepting chemotaxis protein [K03406]
* J163_03032: Methyl-accepting chemotaxis protein [K03406]
* J163_02313: HAMP domain protein [K03406]
* J163_03373: Methyl-accepting chemotaxis protein [K03406]
* J163_02608: Methyl-accepting chemotaxis protein [K03406]
* J163_01888: methyl-accepting chemotaxis sensory transducer with Pas/Pac sensor [K03406]
* J163_02036: Methyl-accepting chemotaxis protein [K03406]
* J163_02043: methyl-accepting chemotaxis sensory transducer with Cache sensor [K03406]
* J163_02044: methyl-accepting chemotaxis sensory transducer with Cache sensor [K03406]
* J163_02035: Methyl-accepting chemotaxis protein [K03406]
* J163_02046: Methyl-accepting chemotaxis protein [K03406]
* J163_02037: Methyl-accepting chemotaxis protein [K03406]
* J163_02040: Methyl-accepting chemotaxis protein [K03406]
* J163_03033: Chemotaxis signal transduction protein [K03408]
* J163_02607: Chemotaxis signal transduction protein [K03408]
* J163_02050: Chemotaxis signal transduction protein [K03408]
* J163_02075: Chemotaxis protein histidine kinase [K03407; EC 2.7.13.3]
* J163_03031: Chemotaxis protein histidine kinase [K03407; EC 2.7.13.3]
* J163_02047: Chemotaxis protein histidine kinase [K03407; EC 2.7.13.3]
* J163_02077: Response regulator containing CheY-like receiver, AAA-type ATPase, and DNA-binding domains [K03413]
* J163_02048: Response regulators consisting of a CheY-like receiver domain and a winged-helix DNA-binding domain [K03413]
* J163_03436: Response regulator containing CheY-like receiver, AAA-type ATPase, and DNA-binding domains [K03413]
* J163_03036: Chemotaxis response regulator containing a CheY-like receiver domain and a methylesterase domain [K03412; EC 3.1.1.61, 3.5.1.44]
* J163_01418: Chemotaxis response regulator containing a CheY-like receiver domain and a methylesterase domain [K03412; EC 3.1.1.61, 3.5.1.44]
* J163_02032: Chemotaxis response regulator containing a CheY-like receiver domain and a methylesterase domain [K03412; EC 3.1.1.61, 3.5.1.44]
* J163_02132: Chemotaxis signal transduction protein [K03415]
* J163_03257: Methyl-accepting chemotaxis protein [K02660]
* J163_03258: Chemotaxis signal transduction protein [K02659]
* J163_03256: Chemotaxis protein histidine kinase [K06596]
* J163_03260: Response regulators consisting of a CheY-like receiver domain and a winged-helix DNA-binding domain [K02657]
* J163_03259: Response regulators consisting of a CheY-like receiver domain and a winged-helix DNA-binding domain [K02658]
* J163_01284: Response regulators consisting of a CheY-like receiver domain and a winged-helix DNA-binding domain [K02658]
* J163_03255: Chemotaxis response regulator containing a CheY-like receiver domain and a methylesterase domain [K06597]
* J163_03254: Chemotaxis signal transduction protein [K06598]
* J163_01811: Response regulator containing CheY-like receiver, AAA-type ATPase, and DNA-binding domains [K13589]
* J163_02112: transcriptional regulator [K10941]
* J163_02022: Signal transduction histidine kinase [K10715; EC 2.7.13.3]
* J163_02021: Response regulator containing a CheY-like receiver domain and an HD-GYP domain [K13815]
* J163_00602: cAMP-binding proteins - catabolite gene activator and regulatory subunit of cAMP-dependent protein kinase [K10914]
* J163_02023: Enoyl-CoA hydratase/carnithine racemase [K13816]
* J163_01942: Signal transduction histidine kinase [K15011; EC 2.7.13.3]
* J163_01941: Response regulator consisting of a CheY-like receiver domain and a Fis-type HTH domain [K15012]
* J163_02617: ubiquinol-cytochrome c reductase, iron-sulfur subunit [K00411; EC 7.1.1.8]
* J163_02616: Cytochrome b subunit of the bc complex [K00412]
* J163_02615: Cytochrome c1 [K00413]
* J163_01826: Cytochrome c2 [K08738]
* J163_03143: cytochrome bd-I ubiquinol oxidase subunit 1 apoprotein [K00425; EC 7.1.1.7]
* J163_03887: cytochrome bd-I ubiquinol oxidase subunit 1 apoprotein [K00425; EC 7.1.1.7]
* J163_02493: cytochrome bd-I ubiquinol oxidase subunit 1 apoprotein [K00425; EC 7.1.1.7]
* J163_03142: cytochrome bd-I ubiquinol oxidase subunit 2 apoprotein [K00426; EC 7.1.1.7]
* J163_03888: cytochrome bd-I ubiquinol oxidase subunit 2 apoprotein [K00426; EC 7.1.1.7]
* J163_02494: cytochrome bd-I ubiquinol oxidase subunit 2 apoprotein [K00426; EC 7.1.1.7]
* J163_02495: cyd operon protein YbgT [K00424; EC 7.1.1.7]
* J163_03623: type I secretion outer membrane protein, TolC family [K12340]
* J163_02750: Periplasmic protein involved in polysaccharide export [K01991]
* J163_02238: protein tyrosine phosphatase [K25307; EC 3.1.3.48]
* J163_00153: UDP-N-acetylglucosamine 2-epimerase [K01791; EC 5.1.3.14]
* J163_02683: non-processive endocellulase [K01179; EC 3.2.1.4]
* J163_00140: Cellulase family 5 [K01179; EC 3.2.1.4]
* J163_00463: Cellulase (glycosyl hydrolase family 5) [K01179; EC 3.2.1.4]
* J163_00731: Endoglucanase [K01179; EC 3.2.1.4]
* J163_00138: Endoglucanase [K01179; EC 3.2.1.4]
* J163_00139: Endoglucanase [K01179; EC 3.2.1.4]
* J163_04258: FecR family protein [K07165]
* J163_02338: FecR family protein [K07165]
* J163_02134: anti-sigma-28 factor, FlgM family [K02398]
